Reactions with no subsystem in Komagataella phaffii GS115 (part 88 of 128)
Subsystem of pcSecPichia (edkerk/pcSecYeastSpecies), a genome-scale metabolic model of Komagataella phaffii GS115. It holds 18061 reactions and 849 genes.

15308. r_PAS_chr1-3_0273_peptide_translation
   1554 H2O + 777 ATP + 777 GTP + 8 L-Tyrosyl-tRNA(Tyr) + 29 L-Alanyl-tRNA(Ala) + 22 L-Arginyl-tRNA(Arg) + 15 L-Asparaginyl-tRNA(Asn) + 10 L-Cysteinyl-tRNA(Cys) + 11 L-Glutaminyl-tRNA(Gln) + 36 Glycyl-tRNA(Gly) + 10 L-Histidyl-tRNA(His) + 27 L-Isoleucyl-tRNA(Ile) + 32 L-Leucyl-tRNA(Leu) + 23 L-Lysine-tRNA (Lys) + 8 L-Methionyl-tRNA (Met) + 16 L-Phenylalanyl-tRNA(Phe) + 11 L-Prolyl-tRNA(Pro) + 32 L-Seryl-tRNA(Ser) + 20 L-Threonyl-tRNA(Thr) + 3 L-Tryptophanyl-tRNA(Trp) + 30 L-Valyl-tRNA(Val) + 23 L-Aspartyl-tRNA(Asp) + 22 L-Glutamyl-tRNA(Glu) → 1554 H+ + 1554 Phosphate + 777 ADP + 777 GDP + 8 tRNA(Tyr) + 29 tRNA(Ala) + 22 tRNA(Arg) + 15 tRNA(Asn) + 10 tRNA(Cys) + 11 tRNA(Gln) + 36 tRNA(Gly) + 10 tRNA(His) + 27 tRNA(Ile) + 32 tRNA(Leu) + 23 tRNA(Lys) + 8 tRNA(Met) + 16 tRNA(Phe) + 11 tRNA(Pro) + 32 tRNA(Ser) + 20 tRNA(Thr) + 3 tRNA(Trp) + 30 tRNA(Val) + 23 tRNA(Asp) + 22 tRNA (Glu) + PAS_chr1-3_0273_peptide  (cytoplasm)

15309. r_PAS_chr1-4_0003_peptide_translation
   1534 H2O + 767 ATP + 767 GTP + 11 L-Tyrosyl-tRNA(Tyr) + 27 L-Alanyl-tRNA(Ala) + 13 L-Arginyl-tRNA(Arg) + 22 L-Asparaginyl-tRNA(Asn) + 5 L-Cysteinyl-tRNA(Cys) + 15 L-Glutaminyl-tRNA(Gln) + 21 Glycyl-tRNA(Gly) + 5 L-Histidyl-tRNA(His) + 20 L-Isoleucyl-tRNA(Ile) + 38 L-Leucyl-tRNA(Leu) + 21 L-Lysine-tRNA (Lys) + 11 L-Methionyl-tRNA (Met) + 13 L-Phenylalanyl-tRNA(Phe) + 17 L-Prolyl-tRNA(Pro) + 41 L-Seryl-tRNA(Ser) + 26 L-Threonyl-tRNA(Thr) + 5 L-Tryptophanyl-tRNA(Trp) + 29 L-Valyl-tRNA(Val) + 22 L-Aspartyl-tRNA(Asp) + 21 L-Glutamyl-tRNA(Glu) → 1534 H+ + 1534 Phosphate + 767 ADP + 767 GDP + 11 tRNA(Tyr) + 27 tRNA(Ala) + 13 tRNA(Arg) + 22 tRNA(Asn) + 5 tRNA(Cys) + 15 tRNA(Gln) + 21 tRNA(Gly) + 5 tRNA(His) + 20 tRNA(Ile) + 38 tRNA(Leu) + 21 tRNA(Lys) + 11 tRNA(Met) + 13 tRNA(Phe) + 17 tRNA(Pro) + 41 tRNA(Ser) + 26 tRNA(Thr) + 5 tRNA(Trp) + 29 tRNA(Val) + 22 tRNA(Asp) + 21 tRNA (Glu) + PAS_chr1-4_0003_peptide  (cytoplasm)

15310. r_PAS_chr1-4_0009_peptide_translation
   1670 H2O + 835 ATP + 835 GTP + 9 L-Tyrosyl-tRNA(Tyr) + 30 L-Alanyl-tRNA(Ala) + 21 L-Arginyl-tRNA(Arg) + 20 L-Asparaginyl-tRNA(Asn) + 7 L-Cysteinyl-tRNA(Cys) + 16 L-Glutaminyl-tRNA(Gln) + 26 Glycyl-tRNA(Gly) + 5 L-Histidyl-tRNA(His) + 31 L-Isoleucyl-tRNA(Ile) + 45 L-Leucyl-tRNA(Leu) + 24 L-Lysine-tRNA (Lys) + 5 L-Methionyl-tRNA (Met) + 21 L-Phenylalanyl-tRNA(Phe) + 17 L-Prolyl-tRNA(Pro) + 26 L-Seryl-tRNA(Ser) + 31 L-Threonyl-tRNA(Thr) + 4 L-Tryptophanyl-tRNA(Trp) + 35 L-Valyl-tRNA(Val) + 17 L-Aspartyl-tRNA(Asp) + 27 L-Glutamyl-tRNA(Glu) → 1670 H+ + 1670 Phosphate + 835 ADP + 835 GDP + 9 tRNA(Tyr) + 30 tRNA(Ala) + 21 tRNA(Arg) + 20 tRNA(Asn) + 7 tRNA(Cys) + 16 tRNA(Gln) + 26 tRNA(Gly) + 5 tRNA(His) + 31 tRNA(Ile) + 45 tRNA(Leu) + 24 tRNA(Lys) + 5 tRNA(Met) + 21 tRNA(Phe) + 17 tRNA(Pro) + 26 tRNA(Ser) + 31 tRNA(Thr) + 4 tRNA(Trp) + 35 tRNA(Val) + 17 tRNA(Asp) + 27 tRNA (Glu) + PAS_chr1-4_0009_peptide  (cytoplasm)

15311. r_PAS_chr1-4_0015_peptide_translation
   4158 H2O + 2079 ATP + 2079 GTP + 17 L-Tyrosyl-tRNA(Tyr) + 60 L-Alanyl-tRNA(Ala) + 54 L-Arginyl-tRNA(Arg) + 46 L-Asparaginyl-tRNA(Asn) + 13 L-Cysteinyl-tRNA(Cys) + 44 L-Glutaminyl-tRNA(Gln) + 64 Glycyl-tRNA(Gly) + 19 L-Histidyl-tRNA(His) + 72 L-Isoleucyl-tRNA(Ile) + 104 L-Leucyl-tRNA(Leu) + 67 L-Lysine-tRNA (Lys) + 25 L-Methionyl-tRNA (Met) + 42 L-Phenylalanyl-tRNA(Phe) + 39 L-Prolyl-tRNA(Pro) + 91 L-Seryl-tRNA(Ser) + 51 L-Threonyl-tRNA(Thr) + 9 L-Tryptophanyl-tRNA(Trp) + 83 L-Valyl-tRNA(Val) + 57 L-Aspartyl-tRNA(Asp) + 82 L-Glutamyl-tRNA(Glu) → 4158 H+ + 4158 Phosphate + 2079 ADP + 2079 GDP + 17 tRNA(Tyr) + 60 tRNA(Ala) + 54 tRNA(Arg) + 46 tRNA(Asn) + 13 tRNA(Cys) + 44 tRNA(Gln) + 64 tRNA(Gly) + 19 tRNA(His) + 72 tRNA(Ile) + 104 tRNA(Leu) + 67 tRNA(Lys) + 25 tRNA(Met) + 42 tRNA(Phe) + 39 tRNA(Pro) + 91 tRNA(Ser) + 51 tRNA(Thr) + 9 tRNA(Trp) + 83 tRNA(Val) + 57 tRNA(Asp) + 82 tRNA (Glu) + PAS_chr1-4_0015_peptide  (cytoplasm)

15312. r_PAS_chr1-4_0017_peptide_translation
   2390 H2O + 1195 ATP + 1195 GTP + 30 L-Tyrosyl-tRNA(Tyr) + 24 L-Alanyl-tRNA(Ala) + 28 L-Arginyl-tRNA(Arg) + 31 L-Asparaginyl-tRNA(Asn) + 6 L-Cysteinyl-tRNA(Cys) + 21 L-Glutaminyl-tRNA(Gln) + 33 Glycyl-tRNA(Gly) + 16 L-Histidyl-tRNA(His) + 37 L-Isoleucyl-tRNA(Ile) + 50 L-Leucyl-tRNA(Leu) + 27 L-Lysine-tRNA (Lys) + 15 L-Methionyl-tRNA (Met) + 33 L-Phenylalanyl-tRNA(Phe) + 33 L-Prolyl-tRNA(Pro) + 47 L-Seryl-tRNA(Ser) + 30 L-Threonyl-tRNA(Thr) + 12 L-Tryptophanyl-tRNA(Trp) + 41 L-Valyl-tRNA(Val) + 47 L-Aspartyl-tRNA(Asp) + 36 L-Glutamyl-tRNA(Glu) → 2390 H+ + 2390 Phosphate + 1195 ADP + 1195 GDP + 30 tRNA(Tyr) + 24 tRNA(Ala) + 28 tRNA(Arg) + 31 tRNA(Asn) + 6 tRNA(Cys) + 21 tRNA(Gln) + 33 tRNA(Gly) + 16 tRNA(His) + 37 tRNA(Ile) + 50 tRNA(Leu) + 27 tRNA(Lys) + 15 tRNA(Met) + 33 tRNA(Phe) + 33 tRNA(Pro) + 47 tRNA(Ser) + 30 tRNA(Thr) + 12 tRNA(Trp) + 41 tRNA(Val) + 47 tRNA(Asp) + 36 tRNA (Glu) + PAS_chr1-4_0017_peptide  (cytoplasm)

15313. r_PAS_chr1-4_0019_peptide_translation
   2194 H2O + 1097 ATP + 1097 GTP + 25 L-Tyrosyl-tRNA(Tyr) + 25 L-Alanyl-tRNA(Ala) + 38 L-Arginyl-tRNA(Arg) + 28 L-Asparaginyl-tRNA(Asn) + 3 L-Cysteinyl-tRNA(Cys) + 24 L-Glutaminyl-tRNA(Gln) + 32 Glycyl-tRNA(Gly) + 12 L-Histidyl-tRNA(His) + 36 L-Isoleucyl-tRNA(Ile) + 45 L-Leucyl-tRNA(Leu) + 39 L-Lysine-tRNA (Lys) + 10 L-Methionyl-tRNA (Met) + 31 L-Phenylalanyl-tRNA(Phe) + 28 L-Prolyl-tRNA(Pro) + 60 L-Seryl-tRNA(Ser) + 23 L-Threonyl-tRNA(Thr) + 6 L-Tryptophanyl-tRNA(Trp) + 35 L-Valyl-tRNA(Val) + 21 L-Aspartyl-tRNA(Asp) + 27 L-Glutamyl-tRNA(Glu) → 2194 H+ + 2194 Phosphate + 1097 ADP + 1097 GDP + 25 tRNA(Tyr) + 25 tRNA(Ala) + 38 tRNA(Arg) + 28 tRNA(Asn) + 3 tRNA(Cys) + 24 tRNA(Gln) + 32 tRNA(Gly) + 12 tRNA(His) + 36 tRNA(Ile) + 45 tRNA(Leu) + 39 tRNA(Lys) + 10 tRNA(Met) + 31 tRNA(Phe) + 28 tRNA(Pro) + 60 tRNA(Ser) + 23 tRNA(Thr) + 6 tRNA(Trp) + 35 tRNA(Val) + 21 tRNA(Asp) + 27 tRNA (Glu) + PAS_chr1-4_0019_peptide  (cytoplasm)

15314. r_PAS_chr1-4_0039_peptide_translation
   450 H2O + 225 ATP + 225 GTP + 4 L-Tyrosyl-tRNA(Tyr) + 9 L-Alanyl-tRNA(Ala) + 10 L-Arginyl-tRNA(Arg) + 6 L-Asparaginyl-tRNA(Asn) + L-Cysteinyl-tRNA(Cys) + 2 Glycyl-tRNA(Gly) + 3 L-Histidyl-tRNA(His) + 10 L-Isoleucyl-tRNA(Ile) + 5 L-Leucyl-tRNA(Leu) + 10 L-Lysine-tRNA (Lys) + 2 L-Methionyl-tRNA (Met) + 5 L-Phenylalanyl-tRNA(Phe) + 10 L-Prolyl-tRNA(Pro) + 9 L-Seryl-tRNA(Ser) + 3 L-Threonyl-tRNA(Thr) + L-Tryptophanyl-tRNA(Trp) + 7 L-Valyl-tRNA(Val) + 6 L-Aspartyl-tRNA(Asp) + 9 L-Glutamyl-tRNA(Glu) → 450 H+ + 450 Phosphate + 225 ADP + 225 GDP + 4 tRNA(Tyr) + 9 tRNA(Ala) + 10 tRNA(Arg) + 6 tRNA(Asn) + tRNA(Cys) + 2 tRNA(Gly) + 3 tRNA(His) + 10 tRNA(Ile) + 5 tRNA(Leu) + 10 tRNA(Lys) + 2 tRNA(Met) + 5 tRNA(Phe) + 10 tRNA(Pro) + 9 tRNA(Ser) + 3 tRNA(Thr) + tRNA(Trp) + 7 tRNA(Val) + 6 tRNA(Asp) + 9 tRNA (Glu) + PAS_chr1-4_0039_peptide  (cytoplasm)

15315. r_PAS_chr1-4_0042_peptide_translation
   1198 H2O + 599 ATP + 599 GTP + 8 L-Tyrosyl-tRNA(Tyr) + 11 L-Alanyl-tRNA(Ala) + 9 L-Arginyl-tRNA(Arg) + 19 L-Asparaginyl-tRNA(Asn) + 2 L-Cysteinyl-tRNA(Cys) + 15 L-Glutaminyl-tRNA(Gln) + 18 Glycyl-tRNA(Gly) + 7 L-Histidyl-tRNA(His) + 23 L-Isoleucyl-tRNA(Ile) + 21 L-Leucyl-tRNA(Leu) + 19 L-Lysine-tRNA (Lys) + 3 L-Methionyl-tRNA (Met) + 14 L-Phenylalanyl-tRNA(Phe) + 16 L-Prolyl-tRNA(Pro) + 18 L-Seryl-tRNA(Ser) + 18 L-Threonyl-tRNA(Thr) + 9 L-Tryptophanyl-tRNA(Trp) + 28 L-Valyl-tRNA(Val) + 20 L-Aspartyl-tRNA(Asp) + 21 L-Glutamyl-tRNA(Glu) → 1198 H+ + 1198 Phosphate + 599 ADP + 599 GDP + 8 tRNA(Tyr) + 11 tRNA(Ala) + 9 tRNA(Arg) + 19 tRNA(Asn) + 2 tRNA(Cys) + 15 tRNA(Gln) + 18 tRNA(Gly) + 7 tRNA(His) + 23 tRNA(Ile) + 21 tRNA(Leu) + 19 tRNA(Lys) + 3 tRNA(Met) + 14 tRNA(Phe) + 16 tRNA(Pro) + 18 tRNA(Ser) + 18 tRNA(Thr) + 9 tRNA(Trp) + 28 tRNA(Val) + 20 tRNA(Asp) + 21 tRNA (Glu) + PAS_chr1-4_0042_peptide  (cytoplasm)

15316. r_PAS_chr1-4_0047_peptide_translation
   3770 H2O + 1885 ATP + 1885 GTP + 22 L-Tyrosyl-tRNA(Tyr) + 69 L-Alanyl-tRNA(Ala) + 59 L-Arginyl-tRNA(Arg) + 43 L-Asparaginyl-tRNA(Asn) + 16 L-Cysteinyl-tRNA(Cys) + 36 L-Glutaminyl-tRNA(Gln) + 72 Glycyl-tRNA(Gly) + 18 L-Histidyl-tRNA(His) + 76 L-Isoleucyl-tRNA(Ile) + 74 L-Leucyl-tRNA(Leu) + 44 L-Lysine-tRNA (Lys) + 20 L-Methionyl-tRNA (Met) + 40 L-Phenylalanyl-tRNA(Phe) + 35 L-Prolyl-tRNA(Pro) + 91 L-Seryl-tRNA(Ser) + 48 L-Threonyl-tRNA(Thr) + 10 L-Tryptophanyl-tRNA(Trp) + 61 L-Valyl-tRNA(Val) + 53 L-Aspartyl-tRNA(Asp) + 55 L-Glutamyl-tRNA(Glu) → 3770 H+ + 3770 Phosphate + 1885 ADP + 1885 GDP + 22 tRNA(Tyr) + 69 tRNA(Ala) + 59 tRNA(Arg) + 43 tRNA(Asn) + 16 tRNA(Cys) + 36 tRNA(Gln) + 72 tRNA(Gly) + 18 tRNA(His) + 76 tRNA(Ile) + 74 tRNA(Leu) + 44 tRNA(Lys) + 20 tRNA(Met) + 40 tRNA(Phe) + 35 tRNA(Pro) + 91 tRNA(Ser) + 48 tRNA(Thr) + 10 tRNA(Trp) + 61 tRNA(Val) + 53 tRNA(Asp) + 55 tRNA (Glu) + PAS_chr1-4_0047_peptide  (cytoplasm)

15317. r_PAS_chr1-4_0049_peptide_translation
   1454 H2O + 727 ATP + 727 GTP + 8 L-Tyrosyl-tRNA(Tyr) + 30 L-Alanyl-tRNA(Ala) + 9 L-Arginyl-tRNA(Arg) + 22 L-Asparaginyl-tRNA(Asn) + 9 L-Glutaminyl-tRNA(Gln) + 27 Glycyl-tRNA(Gly) + 4 L-Histidyl-tRNA(His) + 27 L-Isoleucyl-tRNA(Ile) + 36 L-Leucyl-tRNA(Leu) + 24 L-Lysine-tRNA (Lys) + 2 L-Methionyl-tRNA (Met) + 21 L-Phenylalanyl-tRNA(Phe) + 18 L-Prolyl-tRNA(Pro) + 40 L-Seryl-tRNA(Ser) + 15 L-Threonyl-tRNA(Thr) + 2 L-Tryptophanyl-tRNA(Trp) + 28 L-Valyl-tRNA(Val) + 22 L-Aspartyl-tRNA(Asp) + 19 L-Glutamyl-tRNA(Glu) → 1454 H+ + 1454 Phosphate + 727 ADP + 727 GDP + 8 tRNA(Tyr) + 30 tRNA(Ala) + 9 tRNA(Arg) + 22 tRNA(Asn) + 9 tRNA(Gln) + 27 tRNA(Gly) + 4 tRNA(His) + 27 tRNA(Ile) + 36 tRNA(Leu) + 24 tRNA(Lys) + 2 tRNA(Met) + 21 tRNA(Phe) + 18 tRNA(Pro) + 40 tRNA(Ser) + 15 tRNA(Thr) + 2 tRNA(Trp) + 28 tRNA(Val) + 22 tRNA(Asp) + 19 tRNA (Glu) + PAS_chr1-4_0049_peptide  (cytoplasm)

15318. r_PAS_chr1-4_0050_peptide_translation
   1686 H2O + 843 ATP + 843 GTP + 28 L-Tyrosyl-tRNA(Tyr) + 20 L-Alanyl-tRNA(Ala) + 17 L-Arginyl-tRNA(Arg) + 23 L-Asparaginyl-tRNA(Asn) + 5 L-Cysteinyl-tRNA(Cys) + 16 L-Glutaminyl-tRNA(Gln) + 19 Glycyl-tRNA(Gly) + 11 L-Histidyl-tRNA(His) + 22 L-Isoleucyl-tRNA(Ile) + 26 L-Leucyl-tRNA(Leu) + 32 L-Lysine-tRNA (Lys) + 16 L-Methionyl-tRNA (Met) + 30 L-Phenylalanyl-tRNA(Phe) + 15 L-Prolyl-tRNA(Pro) + 26 L-Seryl-tRNA(Ser) + 26 L-Threonyl-tRNA(Thr) + 13 L-Tryptophanyl-tRNA(Trp) + 21 L-Valyl-tRNA(Val) + 30 L-Aspartyl-tRNA(Asp) + 25 L-Glutamyl-tRNA(Glu) → 1686 H+ + 1686 Phosphate + 843 ADP + 843 GDP + 28 tRNA(Tyr) + 20 tRNA(Ala) + 17 tRNA(Arg) + 23 tRNA(Asn) + 5 tRNA(Cys) + 16 tRNA(Gln) + 19 tRNA(Gly) + 11 tRNA(His) + 22 tRNA(Ile) + 26 tRNA(Leu) + 32 tRNA(Lys) + 16 tRNA(Met) + 30 tRNA(Phe) + 15 tRNA(Pro) + 26 tRNA(Ser) + 26 tRNA(Thr) + 13 tRNA(Trp) + 21 tRNA(Val) + 30 tRNA(Asp) + 25 tRNA (Glu) + PAS_chr1-4_0050_peptide  (cytoplasm)

15319. r_PAS_chr1-4_0058_peptide_translation
   2746 H2O + 1373 ATP + 1373 GTP + 35 L-Tyrosyl-tRNA(Tyr) + 34 L-Alanyl-tRNA(Ala) + 30 L-Arginyl-tRNA(Arg) + 26 L-Asparaginyl-tRNA(Asn) + 8 L-Cysteinyl-tRNA(Cys) + 18 L-Glutaminyl-tRNA(Gln) + 56 Glycyl-tRNA(Gly) + 20 L-Histidyl-tRNA(His) + 38 L-Isoleucyl-tRNA(Ile) + 62 L-Leucyl-tRNA(Leu) + 50 L-Lysine-tRNA (Lys) + 17 L-Methionyl-tRNA (Met) + 29 L-Phenylalanyl-tRNA(Phe) + 35 L-Prolyl-tRNA(Pro) + 52 L-Seryl-tRNA(Ser) + 33 L-Threonyl-tRNA(Thr) + 5 L-Tryptophanyl-tRNA(Trp) + 51 L-Valyl-tRNA(Val) + 35 L-Aspartyl-tRNA(Asp) + 52 L-Glutamyl-tRNA(Glu) → 2746 H+ + 2746 Phosphate + 1373 ADP + 1373 GDP + 35 tRNA(Tyr) + 34 tRNA(Ala) + 30 tRNA(Arg) + 26 tRNA(Asn) + 8 tRNA(Cys) + 18 tRNA(Gln) + 56 tRNA(Gly) + 20 tRNA(His) + 38 tRNA(Ile) + 62 tRNA(Leu) + 50 tRNA(Lys) + 17 tRNA(Met) + 29 tRNA(Phe) + 35 tRNA(Pro) + 52 tRNA(Ser) + 33 tRNA(Thr) + 5 tRNA(Trp) + 51 tRNA(Val) + 35 tRNA(Asp) + 52 tRNA (Glu) + PAS_chr1-4_0058_peptide  (cytoplasm)

15320. r_PAS_chr1-4_0064_peptide_translation
   2054 H2O + 1027 ATP + 1027 GTP + 21 L-Tyrosyl-tRNA(Tyr) + 21 L-Alanyl-tRNA(Ala) + 19 L-Arginyl-tRNA(Arg) + 20 L-Asparaginyl-tRNA(Asn) + 10 L-Cysteinyl-tRNA(Cys) + 18 L-Glutaminyl-tRNA(Gln) + 30 Glycyl-tRNA(Gly) + 11 L-Histidyl-tRNA(His) + 37 L-Isoleucyl-tRNA(Ile) + 54 L-Leucyl-tRNA(Leu) + 32 L-Lysine-tRNA (Lys) + 9 L-Methionyl-tRNA (Met) + 26 L-Phenylalanyl-tRNA(Phe) + 23 L-Prolyl-tRNA(Pro) + 45 L-Seryl-tRNA(Ser) + 39 L-Threonyl-tRNA(Thr) + 6 L-Tryptophanyl-tRNA(Trp) + 40 L-Valyl-tRNA(Val) + 22 L-Aspartyl-tRNA(Asp) + 30 L-Glutamyl-tRNA(Glu) → 2054 H+ + 2054 Phosphate + 1027 ADP + 1027 GDP + 21 tRNA(Tyr) + 21 tRNA(Ala) + 19 tRNA(Arg) + 20 tRNA(Asn) + 10 tRNA(Cys) + 18 tRNA(Gln) + 30 tRNA(Gly) + 11 tRNA(His) + 37 tRNA(Ile) + 54 tRNA(Leu) + 32 tRNA(Lys) + 9 tRNA(Met) + 26 tRNA(Phe) + 23 tRNA(Pro) + 45 tRNA(Ser) + 39 tRNA(Thr) + 6 tRNA(Trp) + 40 tRNA(Val) + 22 tRNA(Asp) + 30 tRNA (Glu) + PAS_chr1-4_0064_peptide  (cytoplasm)

15321. r_PAS_chr1-4_0071_peptide_translation
   898 H2O + 449 ATP + 449 GTP + 9 L-Tyrosyl-tRNA(Tyr) + 15 L-Alanyl-tRNA(Ala) + 7 L-Arginyl-tRNA(Arg) + 15 L-Asparaginyl-tRNA(Asn) + 10 L-Glutaminyl-tRNA(Gln) + 14 Glycyl-tRNA(Gly) + 7 L-Histidyl-tRNA(His) + 11 L-Isoleucyl-tRNA(Ile) + 21 L-Leucyl-tRNA(Leu) + 18 L-Lysine-tRNA (Lys) + 2 L-Methionyl-tRNA (Met) + 9 L-Phenylalanyl-tRNA(Phe) + 9 L-Prolyl-tRNA(Pro) + 22 L-Seryl-tRNA(Ser) + 10 L-Threonyl-tRNA(Thr) + 6 L-Tryptophanyl-tRNA(Trp) + 15 L-Valyl-tRNA(Val) + 8 L-Aspartyl-tRNA(Asp) + 16 L-Glutamyl-tRNA(Glu) → 898 H+ + 898 Phosphate + 449 ADP + 449 GDP + 9 tRNA(Tyr) + 15 tRNA(Ala) + 7 tRNA(Arg) + 15 tRNA(Asn) + 10 tRNA(Gln) + 14 tRNA(Gly) + 7 tRNA(His) + 11 tRNA(Ile) + 21 tRNA(Leu) + 18 tRNA(Lys) + 2 tRNA(Met) + 9 tRNA(Phe) + 9 tRNA(Pro) + 22 tRNA(Ser) + 10 tRNA(Thr) + 6 tRNA(Trp) + 15 tRNA(Val) + 8 tRNA(Asp) + 16 tRNA (Glu) + PAS_chr1-4_0071_peptide  (cytoplasm)

15322. r_PAS_chr1-4_0074_peptide_translation
   3022 H2O + 1511 ATP + 1511 GTP + 25 L-Tyrosyl-tRNA(Tyr) + 43 L-Alanyl-tRNA(Ala) + 38 L-Arginyl-tRNA(Arg) + 52 L-Asparaginyl-tRNA(Asn) + 12 L-Cysteinyl-tRNA(Cys) + 28 L-Glutaminyl-tRNA(Gln) + 39 Glycyl-tRNA(Gly) + 13 L-Histidyl-tRNA(His) + 42 L-Isoleucyl-tRNA(Ile) + 77 L-Leucyl-tRNA(Leu) + 45 L-Lysine-tRNA (Lys) + 10 L-Methionyl-tRNA (Met) + 41 L-Phenylalanyl-tRNA(Phe) + 29 L-Prolyl-tRNA(Pro) + 66 L-Seryl-tRNA(Ser) + 54 L-Threonyl-tRNA(Thr) + 8 L-Tryptophanyl-tRNA(Trp) + 32 L-Valyl-tRNA(Val) + 51 L-Aspartyl-tRNA(Asp) + 50 L-Glutamyl-tRNA(Glu) → 3022 H+ + 3022 Phosphate + 1511 ADP + 1511 GDP + 25 tRNA(Tyr) + 43 tRNA(Ala) + 38 tRNA(Arg) + 52 tRNA(Asn) + 12 tRNA(Cys) + 28 tRNA(Gln) + 39 tRNA(Gly) + 13 tRNA(His) + 42 tRNA(Ile) + 77 tRNA(Leu) + 45 tRNA(Lys) + 10 tRNA(Met) + 41 tRNA(Phe) + 29 tRNA(Pro) + 66 tRNA(Ser) + 54 tRNA(Thr) + 8 tRNA(Trp) + 32 tRNA(Val) + 51 tRNA(Asp) + 50 tRNA (Glu) + PAS_chr1-4_0074_peptide  (cytoplasm)

15323. r_PAS_chr1-4_0075_peptide_translation
   1662 H2O + 831 ATP + 831 GTP + 14 L-Tyrosyl-tRNA(Tyr) + 22 L-Alanyl-tRNA(Ala) + 15 L-Arginyl-tRNA(Arg) + 15 L-Asparaginyl-tRNA(Asn) + 5 L-Cysteinyl-tRNA(Cys) + 12 L-Glutaminyl-tRNA(Gln) + 41 Glycyl-tRNA(Gly) + 10 L-Histidyl-tRNA(His) + 23 L-Isoleucyl-tRNA(Ile) + 38 L-Leucyl-tRNA(Leu) + 27 L-Lysine-tRNA (Lys) + 10 L-Methionyl-tRNA (Met) + 23 L-Phenylalanyl-tRNA(Phe) + 27 L-Prolyl-tRNA(Pro) + 23 L-Seryl-tRNA(Ser) + 22 L-Threonyl-tRNA(Thr) + 9 L-Tryptophanyl-tRNA(Trp) + 29 L-Valyl-tRNA(Val) + 26 L-Aspartyl-tRNA(Asp) + 24 L-Glutamyl-tRNA(Glu) → 1662 H+ + 1662 Phosphate + 831 ADP + 831 GDP + 14 tRNA(Tyr) + 22 tRNA(Ala) + 15 tRNA(Arg) + 15 tRNA(Asn) + 5 tRNA(Cys) + 12 tRNA(Gln) + 41 tRNA(Gly) + 10 tRNA(His) + 23 tRNA(Ile) + 38 tRNA(Leu) + 27 tRNA(Lys) + 10 tRNA(Met) + 23 tRNA(Phe) + 27 tRNA(Pro) + 23 tRNA(Ser) + 22 tRNA(Thr) + 9 tRNA(Trp) + 29 tRNA(Val) + 26 tRNA(Asp) + 24 tRNA (Glu) + PAS_chr1-4_0075_peptide  (cytoplasm)

15324. r_PAS_chr1-4_0080_peptide_translation
   2518 H2O + 1259 ATP + 1259 GTP + 29 L-Tyrosyl-tRNA(Tyr) + 33 L-Alanyl-tRNA(Ala) + 33 L-Arginyl-tRNA(Arg) + 32 L-Asparaginyl-tRNA(Asn) + 14 L-Cysteinyl-tRNA(Cys) + 20 L-Glutaminyl-tRNA(Gln) + 35 Glycyl-tRNA(Gly) + 19 L-Histidyl-tRNA(His) + 31 L-Isoleucyl-tRNA(Ile) + 52 L-Leucyl-tRNA(Leu) + 40 L-Lysine-tRNA (Lys) + 15 L-Methionyl-tRNA (Met) + 39 L-Phenylalanyl-tRNA(Phe) + 25 L-Prolyl-tRNA(Pro) + 36 L-Seryl-tRNA(Ser) + 37 L-Threonyl-tRNA(Thr) + 9 L-Tryptophanyl-tRNA(Trp) + 55 L-Valyl-tRNA(Val) + 37 L-Aspartyl-tRNA(Asp) + 38 L-Glutamyl-tRNA(Glu) → 2518 H+ + 2518 Phosphate + 1259 ADP + 1259 GDP + 29 tRNA(Tyr) + 33 tRNA(Ala) + 33 tRNA(Arg) + 32 tRNA(Asn) + 14 tRNA(Cys) + 20 tRNA(Gln) + 35 tRNA(Gly) + 19 tRNA(His) + 31 tRNA(Ile) + 52 tRNA(Leu) + 40 tRNA(Lys) + 15 tRNA(Met) + 39 tRNA(Phe) + 25 tRNA(Pro) + 36 tRNA(Ser) + 37 tRNA(Thr) + 9 tRNA(Trp) + 55 tRNA(Val) + 37 tRNA(Asp) + 38 tRNA (Glu) + PAS_chr1-4_0080_peptide  (cytoplasm)

15325. r_PAS_chr1-4_0082_peptide_translation
   1998 H2O + 999 ATP + 999 GTP + 20 L-Tyrosyl-tRNA(Tyr) + 26 L-Alanyl-tRNA(Ala) + 26 L-Arginyl-tRNA(Arg) + 21 L-Asparaginyl-tRNA(Asn) + 6 L-Cysteinyl-tRNA(Cys) + 26 L-Glutaminyl-tRNA(Gln) + 39 Glycyl-tRNA(Gly) + 12 L-Histidyl-tRNA(His) + 31 L-Isoleucyl-tRNA(Ile) + 32 L-Leucyl-tRNA(Leu) + 39 L-Lysine-tRNA (Lys) + 4 L-Methionyl-tRNA (Met) + 24 L-Phenylalanyl-tRNA(Phe) + 10 L-Prolyl-tRNA(Pro) + 43 L-Seryl-tRNA(Ser) + 13 L-Threonyl-tRNA(Thr) + 16 L-Tryptophanyl-tRNA(Trp) + 36 L-Valyl-tRNA(Val) + 44 L-Aspartyl-tRNA(Asp) + 31 L-Glutamyl-tRNA(Glu) → 1998 H+ + 1998 Phosphate + 999 ADP + 999 GDP + 20 tRNA(Tyr) + 26 tRNA(Ala) + 26 tRNA(Arg) + 21 tRNA(Asn) + 6 tRNA(Cys) + 26 tRNA(Gln) + 39 tRNA(Gly) + 12 tRNA(His) + 31 tRNA(Ile) + 32 tRNA(Leu) + 39 tRNA(Lys) + 4 tRNA(Met) + 24 tRNA(Phe) + 10 tRNA(Pro) + 43 tRNA(Ser) + 13 tRNA(Thr) + 16 tRNA(Trp) + 36 tRNA(Val) + 44 tRNA(Asp) + 31 tRNA (Glu) + PAS_chr1-4_0082_peptide  (cytoplasm)

15326. r_PAS_chr1-4_0083_peptide_translation
   1854 H2O + 927 ATP + 927 GTP + 19 L-Tyrosyl-tRNA(Tyr) + 28 L-Alanyl-tRNA(Ala) + 23 L-Arginyl-tRNA(Arg) + 23 L-Asparaginyl-tRNA(Asn) + 6 L-Cysteinyl-tRNA(Cys) + 19 L-Glutaminyl-tRNA(Gln) + 32 Glycyl-tRNA(Gly) + 11 L-Histidyl-tRNA(His) + 30 L-Isoleucyl-tRNA(Ile) + 51 L-Leucyl-tRNA(Leu) + 28 L-Lysine-tRNA (Lys) + 14 L-Methionyl-tRNA (Met) + 12 L-Phenylalanyl-tRNA(Phe) + 20 L-Prolyl-tRNA(Pro) + 35 L-Seryl-tRNA(Ser) + 19 L-Threonyl-tRNA(Thr) + 8 L-Tryptophanyl-tRNA(Trp) + 26 L-Valyl-tRNA(Val) + 29 L-Aspartyl-tRNA(Asp) + 30 L-Glutamyl-tRNA(Glu) → 1854 H+ + 1854 Phosphate + 927 ADP + 927 GDP + 19 tRNA(Tyr) + 28 tRNA(Ala) + 23 tRNA(Arg) + 23 tRNA(Asn) + 6 tRNA(Cys) + 19 tRNA(Gln) + 32 tRNA(Gly) + 11 tRNA(His) + 30 tRNA(Ile) + 51 tRNA(Leu) + 28 tRNA(Lys) + 14 tRNA(Met) + 12 tRNA(Phe) + 20 tRNA(Pro) + 35 tRNA(Ser) + 19 tRNA(Thr) + 8 tRNA(Trp) + 26 tRNA(Val) + 29 tRNA(Asp) + 30 tRNA (Glu) + PAS_chr1-4_0083_peptide  (cytoplasm)

15327. r_PAS_chr1-4_0090_peptide_translation
   2502 H2O + 1251 ATP + 1251 GTP + 32 L-Tyrosyl-tRNA(Tyr) + 47 L-Alanyl-tRNA(Ala) + 21 L-Arginyl-tRNA(Arg) + 26 L-Asparaginyl-tRNA(Asn) + 12 L-Cysteinyl-tRNA(Cys) + 11 L-Glutaminyl-tRNA(Gln) + 40 Glycyl-tRNA(Gly) + 4 L-Histidyl-tRNA(His) + 45 L-Isoleucyl-tRNA(Ile) + 71 L-Leucyl-tRNA(Leu) + 27 L-Lysine-tRNA (Lys) + 23 L-Methionyl-tRNA (Met) + 36 L-Phenylalanyl-tRNA(Phe) + 42 L-Prolyl-tRNA(Pro) + 48 L-Seryl-tRNA(Ser) + 32 L-Threonyl-tRNA(Thr) + 10 L-Tryptophanyl-tRNA(Trp) + 40 L-Valyl-tRNA(Val) + 23 L-Aspartyl-tRNA(Asp) + 35 L-Glutamyl-tRNA(Glu) → 2502 H+ + 2502 Phosphate + 1251 ADP + 1251 GDP + 32 tRNA(Tyr) + 47 tRNA(Ala) + 21 tRNA(Arg) + 26 tRNA(Asn) + 12 tRNA(Cys) + 11 tRNA(Gln) + 40 tRNA(Gly) + 4 tRNA(His) + 45 tRNA(Ile) + 71 tRNA(Leu) + 27 tRNA(Lys) + 23 tRNA(Met) + 36 tRNA(Phe) + 42 tRNA(Pro) + 48 tRNA(Ser) + 32 tRNA(Thr) + 10 tRNA(Trp) + 40 tRNA(Val) + 23 tRNA(Asp) + 35 tRNA (Glu) + PAS_chr1-4_0090_peptide  (cytoplasm)

15328. r_PAS_chr1-4_0093_peptide_translation
   3566 H2O + 1783 ATP + 1783 GTP + 36 L-Tyrosyl-tRNA(Tyr) + 25 L-Alanyl-tRNA(Ala) + 28 L-Arginyl-tRNA(Arg) + 60 L-Asparaginyl-tRNA(Asn) + 7 L-Cysteinyl-tRNA(Cys) + 29 L-Glutaminyl-tRNA(Gln) + 43 Glycyl-tRNA(Gly) + 21 L-Histidyl-tRNA(His) + 75 L-Isoleucyl-tRNA(Ile) + 114 L-Leucyl-tRNA(Leu) + 65 L-Lysine-tRNA (Lys) + 20 L-Methionyl-tRNA (Met) + 58 L-Phenylalanyl-tRNA(Phe) + 23 L-Prolyl-tRNA(Pro) + 72 L-Seryl-tRNA(Ser) + 42 L-Threonyl-tRNA(Thr) + 20 L-Tryptophanyl-tRNA(Trp) + 62 L-Valyl-tRNA(Val) + 45 L-Aspartyl-tRNA(Asp) + 46 L-Glutamyl-tRNA(Glu) → 3566 H+ + 3566 Phosphate + 1783 ADP + 1783 GDP + 36 tRNA(Tyr) + 25 tRNA(Ala) + 28 tRNA(Arg) + 60 tRNA(Asn) + 7 tRNA(Cys) + 29 tRNA(Gln) + 43 tRNA(Gly) + 21 tRNA(His) + 75 tRNA(Ile) + 114 tRNA(Leu) + 65 tRNA(Lys) + 20 tRNA(Met) + 58 tRNA(Phe) + 23 tRNA(Pro) + 72 tRNA(Ser) + 42 tRNA(Thr) + 20 tRNA(Trp) + 62 tRNA(Val) + 45 tRNA(Asp) + 46 tRNA (Glu) + PAS_chr1-4_0093_peptide  (cytoplasm)

15329. r_PAS_chr1-4_0095_peptide_translation
   2226 H2O + 1113 ATP + 1113 GTP + 16 L-Tyrosyl-tRNA(Tyr) + 39 L-Alanyl-tRNA(Ala) + 34 L-Arginyl-tRNA(Arg) + 16 L-Asparaginyl-tRNA(Asn) + 2 L-Cysteinyl-tRNA(Cys) + 20 L-Glutaminyl-tRNA(Gln) + 31 Glycyl-tRNA(Gly) + 9 L-Histidyl-tRNA(His) + 30 L-Isoleucyl-tRNA(Ile) + 56 L-Leucyl-tRNA(Leu) + 47 L-Lysine-tRNA (Lys) + 11 L-Methionyl-tRNA (Met) + 31 L-Phenylalanyl-tRNA(Phe) + 24 L-Prolyl-tRNA(Pro) + 32 L-Seryl-tRNA(Ser) + 35 L-Threonyl-tRNA(Thr) + L-Tryptophanyl-tRNA(Trp) + 35 L-Valyl-tRNA(Val) + 31 L-Aspartyl-tRNA(Asp) + 56 L-Glutamyl-tRNA(Glu) → 2226 H+ + 2226 Phosphate + 1113 ADP + 1113 GDP + 16 tRNA(Tyr) + 39 tRNA(Ala) + 34 tRNA(Arg) + 16 tRNA(Asn) + 2 tRNA(Cys) + 20 tRNA(Gln) + 31 tRNA(Gly) + 9 tRNA(His) + 30 tRNA(Ile) + 56 tRNA(Leu) + 47 tRNA(Lys) + 11 tRNA(Met) + 31 tRNA(Phe) + 24 tRNA(Pro) + 32 tRNA(Ser) + 35 tRNA(Thr) + tRNA(Trp) + 35 tRNA(Val) + 31 tRNA(Asp) + 56 tRNA (Glu) + PAS_chr1-4_0095_peptide  (cytoplasm)

15330. r_PAS_chr1-4_0104_peptide_translation
   1810 H2O + 905 ATP + 905 GTP + 17 L-Tyrosyl-tRNA(Tyr) + 25 L-Alanyl-tRNA(Ala) + 25 L-Arginyl-tRNA(Arg) + 37 L-Asparaginyl-tRNA(Asn) + 9 L-Cysteinyl-tRNA(Cys) + 23 L-Glutaminyl-tRNA(Gln) + 17 Glycyl-tRNA(Gly) + 6 L-Histidyl-tRNA(His) + 26 L-Isoleucyl-tRNA(Ile) + 50 L-Leucyl-tRNA(Leu) + 28 L-Lysine-tRNA (Lys) + 9 L-Methionyl-tRNA (Met) + 21 L-Phenylalanyl-tRNA(Phe) + 18 L-Prolyl-tRNA(Pro) + 41 L-Seryl-tRNA(Ser) + 21 L-Threonyl-tRNA(Thr) + 2 L-Tryptophanyl-tRNA(Trp) + 25 L-Valyl-tRNA(Val) + 23 L-Aspartyl-tRNA(Asp) + 29 L-Glutamyl-tRNA(Glu) → 1810 H+ + 1810 Phosphate + 905 ADP + 905 GDP + 17 tRNA(Tyr) + 25 tRNA(Ala) + 25 tRNA(Arg) + 37 tRNA(Asn) + 9 tRNA(Cys) + 23 tRNA(Gln) + 17 tRNA(Gly) + 6 tRNA(His) + 26 tRNA(Ile) + 50 tRNA(Leu) + 28 tRNA(Lys) + 9 tRNA(Met) + 21 tRNA(Phe) + 18 tRNA(Pro) + 41 tRNA(Ser) + 21 tRNA(Thr) + 2 tRNA(Trp) + 25 tRNA(Val) + 23 tRNA(Asp) + 29 tRNA (Glu) + PAS_chr1-4_0104_peptide  (cytoplasm)

15331. r_PAS_chr1-4_0110_peptide_translation
   378 H2O + 189 ATP + 189 GTP + 3 L-Tyrosyl-tRNA(Tyr) + 4 L-Alanyl-tRNA(Ala) + 5 L-Arginyl-tRNA(Arg) + 3 L-Asparaginyl-tRNA(Asn) + L-Cysteinyl-tRNA(Cys) + 4 L-Glutaminyl-tRNA(Gln) + 2 Glycyl-tRNA(Gly) + 5 L-Histidyl-tRNA(His) + 7 L-Isoleucyl-tRNA(Ile) + 12 L-Leucyl-tRNA(Leu) + 9 L-Lysine-tRNA (Lys) + 4 L-Methionyl-tRNA (Met) + 3 L-Phenylalanyl-tRNA(Phe) + 4 L-Prolyl-tRNA(Pro) + 3 L-Seryl-tRNA(Ser) + 10 L-Threonyl-tRNA(Thr) + 2 L-Tryptophanyl-tRNA(Trp) + 2 L-Valyl-tRNA(Val) + 7 L-Aspartyl-tRNA(Asp) + 4 L-Glutamyl-tRNA(Glu) → 378 H+ + 378 Phosphate + 189 ADP + 189 GDP + 3 tRNA(Tyr) + 4 tRNA(Ala) + 5 tRNA(Arg) + 3 tRNA(Asn) + tRNA(Cys) + 4 tRNA(Gln) + 2 tRNA(Gly) + 5 tRNA(His) + 7 tRNA(Ile) + 12 tRNA(Leu) + 9 tRNA(Lys) + 4 tRNA(Met) + 3 tRNA(Phe) + 4 tRNA(Pro) + 3 tRNA(Ser) + 10 tRNA(Thr) + 2 tRNA(Trp) + 2 tRNA(Val) + 7 tRNA(Asp) + 4 tRNA (Glu) + PAS_chr1-4_0110_peptide  (cytoplasm)

15332. r_PAS_chr1-4_0124_peptide_translation
   1726 H2O + 863 ATP + 863 GTP + 8 L-Tyrosyl-tRNA(Tyr) + 13 L-Alanyl-tRNA(Ala) + 18 L-Arginyl-tRNA(Arg) + 20 L-Asparaginyl-tRNA(Asn) + 6 L-Cysteinyl-tRNA(Cys) + 13 L-Glutaminyl-tRNA(Gln) + 29 Glycyl-tRNA(Gly) + 20 L-Histidyl-tRNA(His) + 36 L-Isoleucyl-tRNA(Ile) + 41 L-Leucyl-tRNA(Leu) + 26 L-Lysine-tRNA (Lys) + 8 L-Methionyl-tRNA (Met) + 16 L-Phenylalanyl-tRNA(Phe) + 25 L-Prolyl-tRNA(Pro) + 46 L-Seryl-tRNA(Ser) + 32 L-Threonyl-tRNA(Thr) + 4 L-Tryptophanyl-tRNA(Trp) + 33 L-Valyl-tRNA(Val) + 21 L-Aspartyl-tRNA(Asp) + 16 L-Glutamyl-tRNA(Glu) → 1726 H+ + 1726 Phosphate + 863 ADP + 863 GDP + 8 tRNA(Tyr) + 13 tRNA(Ala) + 18 tRNA(Arg) + 20 tRNA(Asn) + 6 tRNA(Cys) + 13 tRNA(Gln) + 29 tRNA(Gly) + 20 tRNA(His) + 36 tRNA(Ile) + 41 tRNA(Leu) + 26 tRNA(Lys) + 8 tRNA(Met) + 16 tRNA(Phe) + 25 tRNA(Pro) + 46 tRNA(Ser) + 32 tRNA(Thr) + 4 tRNA(Trp) + 33 tRNA(Val) + 21 tRNA(Asp) + 16 tRNA (Glu) + PAS_chr1-4_0124_peptide  (cytoplasm)

15333. r_PAS_chr1-4_0139_peptide_translation
   1614 H2O + 807 ATP + 807 GTP + 10 L-Tyrosyl-tRNA(Tyr) + 24 L-Alanyl-tRNA(Ala) + 18 L-Arginyl-tRNA(Arg) + 15 L-Asparaginyl-tRNA(Asn) + 3 L-Cysteinyl-tRNA(Cys) + 10 L-Glutaminyl-tRNA(Gln) + 32 Glycyl-tRNA(Gly) + 11 L-Histidyl-tRNA(His) + 31 L-Isoleucyl-tRNA(Ile) + 38 L-Leucyl-tRNA(Leu) + 23 L-Lysine-tRNA (Lys) + 5 L-Methionyl-tRNA (Met) + 20 L-Phenylalanyl-tRNA(Phe) + 22 L-Prolyl-tRNA(Pro) + 32 L-Seryl-tRNA(Ser) + 21 L-Threonyl-tRNA(Thr) + 5 L-Tryptophanyl-tRNA(Trp) + 28 L-Valyl-tRNA(Val) + 30 L-Aspartyl-tRNA(Asp) + 25 L-Glutamyl-tRNA(Glu) → 1614 H+ + 1614 Phosphate + 807 ADP + 807 GDP + 10 tRNA(Tyr) + 24 tRNA(Ala) + 18 tRNA(Arg) + 15 tRNA(Asn) + 3 tRNA(Cys) + 10 tRNA(Gln) + 32 tRNA(Gly) + 11 tRNA(His) + 31 tRNA(Ile) + 38 tRNA(Leu) + 23 tRNA(Lys) + 5 tRNA(Met) + 20 tRNA(Phe) + 22 tRNA(Pro) + 32 tRNA(Ser) + 21 tRNA(Thr) + 5 tRNA(Trp) + 28 tRNA(Val) + 30 tRNA(Asp) + 25 tRNA (Glu) + PAS_chr1-4_0139_peptide  (cytoplasm)

15334. r_PAS_chr1-4_0141_peptide_translation
   2234 H2O + 1117 ATP + 1117 GTP + 17 L-Tyrosyl-tRNA(Tyr) + 38 L-Alanyl-tRNA(Ala) + 14 L-Arginyl-tRNA(Arg) + 23 L-Asparaginyl-tRNA(Asn) + 10 L-Cysteinyl-tRNA(Cys) + 22 L-Glutaminyl-tRNA(Gln) + 36 Glycyl-tRNA(Gly) + 12 L-Histidyl-tRNA(His) + 33 L-Isoleucyl-tRNA(Ile) + 68 L-Leucyl-tRNA(Leu) + 39 L-Lysine-tRNA (Lys) + 12 L-Methionyl-tRNA (Met) + 26 L-Phenylalanyl-tRNA(Phe) + 23 L-Prolyl-tRNA(Pro) + 45 L-Seryl-tRNA(Ser) + 38 L-Threonyl-tRNA(Thr) + 9 L-Tryptophanyl-tRNA(Trp) + 36 L-Valyl-tRNA(Val) + 36 L-Aspartyl-tRNA(Asp) + 21 L-Glutamyl-tRNA(Glu) → 2234 H+ + 2234 Phosphate + 1117 ADP + 1117 GDP + 17 tRNA(Tyr) + 38 tRNA(Ala) + 14 tRNA(Arg) + 23 tRNA(Asn) + 10 tRNA(Cys) + 22 tRNA(Gln) + 36 tRNA(Gly) + 12 tRNA(His) + 33 tRNA(Ile) + 68 tRNA(Leu) + 39 tRNA(Lys) + 12 tRNA(Met) + 26 tRNA(Phe) + 23 tRNA(Pro) + 45 tRNA(Ser) + 38 tRNA(Thr) + 9 tRNA(Trp) + 36 tRNA(Val) + 36 tRNA(Asp) + 21 tRNA (Glu) + PAS_chr1-4_0141_peptide  (cytoplasm)

15335. r_PAS_chr1-4_0144_peptide_translation
   1274 H2O + 637 ATP + 637 GTP + 16 L-Tyrosyl-tRNA(Tyr) + 17 L-Alanyl-tRNA(Ala) + 10 L-Arginyl-tRNA(Arg) + 15 L-Asparaginyl-tRNA(Asn) + 7 L-Cysteinyl-tRNA(Cys) + 12 L-Glutaminyl-tRNA(Gln) + 24 Glycyl-tRNA(Gly) + 5 L-Histidyl-tRNA(His) + 19 L-Isoleucyl-tRNA(Ile) + 28 L-Leucyl-tRNA(Leu) + 22 L-Lysine-tRNA (Lys) + 10 L-Methionyl-tRNA (Met) + 16 L-Phenylalanyl-tRNA(Phe) + 10 L-Prolyl-tRNA(Pro) + 16 L-Seryl-tRNA(Ser) + 20 L-Threonyl-tRNA(Thr) + 2 L-Tryptophanyl-tRNA(Trp) + 30 L-Valyl-tRNA(Val) + 22 L-Aspartyl-tRNA(Asp) + 17 L-Glutamyl-tRNA(Glu) → 1274 H+ + 1274 Phosphate + 637 ADP + 637 GDP + 16 tRNA(Tyr) + 17 tRNA(Ala) + 10 tRNA(Arg) + 15 tRNA(Asn) + 7 tRNA(Cys) + 12 tRNA(Gln) + 24 tRNA(Gly) + 5 tRNA(His) + 19 tRNA(Ile) + 28 tRNA(Leu) + 22 tRNA(Lys) + 10 tRNA(Met) + 16 tRNA(Phe) + 10 tRNA(Pro) + 16 tRNA(Ser) + 20 tRNA(Thr) + 2 tRNA(Trp) + 30 tRNA(Val) + 22 tRNA(Asp) + 17 tRNA (Glu) + PAS_chr1-4_0144_peptide  (cytoplasm)

15336. r_PAS_chr1-4_0149_peptide_translation
   1390 H2O + 695 ATP + 695 GTP + 16 L-Tyrosyl-tRNA(Tyr) + 20 L-Alanyl-tRNA(Ala) + 10 L-Arginyl-tRNA(Arg) + 9 L-Asparaginyl-tRNA(Asn) + 8 L-Cysteinyl-tRNA(Cys) + 13 L-Glutaminyl-tRNA(Gln) + 23 Glycyl-tRNA(Gly) + 5 L-Histidyl-tRNA(His) + 36 L-Isoleucyl-tRNA(Ile) + 25 L-Leucyl-tRNA(Leu) + 24 L-Lysine-tRNA (Lys) + 7 L-Methionyl-tRNA (Met) + 19 L-Phenylalanyl-tRNA(Phe) + 13 L-Prolyl-tRNA(Pro) + 41 L-Seryl-tRNA(Ser) + 17 L-Threonyl-tRNA(Thr) + L-Tryptophanyl-tRNA(Trp) + 25 L-Valyl-tRNA(Val) + 14 L-Aspartyl-tRNA(Asp) + 21 L-Glutamyl-tRNA(Glu) → 1390 H+ + 1390 Phosphate + 695 ADP + 695 GDP + 16 tRNA(Tyr) + 20 tRNA(Ala) + 10 tRNA(Arg) + 9 tRNA(Asn) + 8 tRNA(Cys) + 13 tRNA(Gln) + 23 tRNA(Gly) + 5 tRNA(His) + 36 tRNA(Ile) + 25 tRNA(Leu) + 24 tRNA(Lys) + 7 tRNA(Met) + 19 tRNA(Phe) + 13 tRNA(Pro) + 41 tRNA(Ser) + 17 tRNA(Thr) + tRNA(Trp) + 25 tRNA(Val) + 14 tRNA(Asp) + 21 tRNA (Glu) + PAS_chr1-4_0149_peptide  (cytoplasm)

15337. r_PAS_chr1-4_0150_peptide_translation
   2722 H2O + 1361 ATP + 1361 GTP + 24 L-Tyrosyl-tRNA(Tyr) + 65 L-Alanyl-tRNA(Ala) + 24 L-Arginyl-tRNA(Arg) + 29 L-Asparaginyl-tRNA(Asn) + 2 L-Cysteinyl-tRNA(Cys) + 25 L-Glutaminyl-tRNA(Gln) + 62 Glycyl-tRNA(Gly) + 18 L-Histidyl-tRNA(His) + 37 L-Isoleucyl-tRNA(Ile) + 65 L-Leucyl-tRNA(Leu) + 38 L-Lysine-tRNA (Lys) + 9 L-Methionyl-tRNA (Met) + 31 L-Phenylalanyl-tRNA(Phe) + 39 L-Prolyl-tRNA(Pro) + 47 L-Seryl-tRNA(Ser) + 38 L-Threonyl-tRNA(Thr) + 9 L-Tryptophanyl-tRNA(Trp) + 43 L-Valyl-tRNA(Val) + 36 L-Aspartyl-tRNA(Asp) + 39 L-Glutamyl-tRNA(Glu) → 2722 H+ + 2722 Phosphate + 1361 ADP + 1361 GDP + 24 tRNA(Tyr) + 65 tRNA(Ala) + 24 tRNA(Arg) + 29 tRNA(Asn) + 2 tRNA(Cys) + 25 tRNA(Gln) + 62 tRNA(Gly) + 18 tRNA(His) + 37 tRNA(Ile) + 65 tRNA(Leu) + 38 tRNA(Lys) + 9 tRNA(Met) + 31 tRNA(Phe) + 39 tRNA(Pro) + 47 tRNA(Ser) + 38 tRNA(Thr) + 9 tRNA(Trp) + 43 tRNA(Val) + 36 tRNA(Asp) + 39 tRNA (Glu) + PAS_chr1-4_0150_peptide  (cytoplasm)

15338. r_PAS_chr1-4_0153_peptide_translation
   5606 H2O + 2803 ATP + 2803 GTP + 51 L-Tyrosyl-tRNA(Tyr) + 92 L-Alanyl-tRNA(Ala) + 65 L-Arginyl-tRNA(Arg) + 61 L-Asparaginyl-tRNA(Asn) + 7 L-Cysteinyl-tRNA(Cys) + 54 L-Glutaminyl-tRNA(Gln) + 91 Glycyl-tRNA(Gly) + 25 L-Histidyl-tRNA(His) + 84 L-Isoleucyl-tRNA(Ile) + 153 L-Leucyl-tRNA(Leu) + 90 L-Lysine-tRNA (Lys) + 17 L-Methionyl-tRNA (Met) + 54 L-Phenylalanyl-tRNA(Phe) + 74 L-Prolyl-tRNA(Pro) + 99 L-Seryl-tRNA(Ser) + 86 L-Threonyl-tRNA(Thr) + 14 L-Tryptophanyl-tRNA(Trp) + 101 L-Valyl-tRNA(Val) + 102 L-Aspartyl-tRNA(Asp) + 81 L-Glutamyl-tRNA(Glu) → 5606 H+ + 5606 Phosphate + 2803 ADP + 2803 GDP + 51 tRNA(Tyr) + 92 tRNA(Ala) + 65 tRNA(Arg) + 61 tRNA(Asn) + 7 tRNA(Cys) + 54 tRNA(Gln) + 91 tRNA(Gly) + 25 tRNA(His) + 84 tRNA(Ile) + 153 tRNA(Leu) + 90 tRNA(Lys) + 17 tRNA(Met) + 54 tRNA(Phe) + 74 tRNA(Pro) + 99 tRNA(Ser) + 86 tRNA(Thr) + 14 tRNA(Trp) + 101 tRNA(Val) + 102 tRNA(Asp) + 81 tRNA (Glu) + PAS_chr1-4_0153_peptide  (cytoplasm)

15339. r_PAS_chr1-4_0160_peptide_translation
   3378 H2O + 1689 ATP + 1689 GTP + 26 L-Tyrosyl-tRNA(Tyr) + 80 L-Alanyl-tRNA(Ala) + 34 L-Arginyl-tRNA(Arg) + 25 L-Asparaginyl-tRNA(Asn) + 14 L-Cysteinyl-tRNA(Cys) + 36 L-Glutaminyl-tRNA(Gln) + 51 Glycyl-tRNA(Gly) + 13 L-Histidyl-tRNA(His) + 44 L-Isoleucyl-tRNA(Ile) + 82 L-Leucyl-tRNA(Leu) + 54 L-Lysine-tRNA (Lys) + 15 L-Methionyl-tRNA (Met) + 27 L-Phenylalanyl-tRNA(Phe) + 40 L-Prolyl-tRNA(Pro) + 60 L-Seryl-tRNA(Ser) + 52 L-Threonyl-tRNA(Thr) + 3 L-Tryptophanyl-tRNA(Trp) + 75 L-Valyl-tRNA(Val) + 51 L-Aspartyl-tRNA(Asp) + 62 L-Glutamyl-tRNA(Glu) → 3378 H+ + 3378 Phosphate + 1689 ADP + 1689 GDP + 26 tRNA(Tyr) + 80 tRNA(Ala) + 34 tRNA(Arg) + 25 tRNA(Asn) + 14 tRNA(Cys) + 36 tRNA(Gln) + 51 tRNA(Gly) + 13 tRNA(His) + 44 tRNA(Ile) + 82 tRNA(Leu) + 54 tRNA(Lys) + 15 tRNA(Met) + 27 tRNA(Phe) + 40 tRNA(Pro) + 60 tRNA(Ser) + 52 tRNA(Thr) + 3 tRNA(Trp) + 75 tRNA(Val) + 51 tRNA(Asp) + 62 tRNA (Glu) + PAS_chr1-4_0160_peptide  (cytoplasm)

15340. r_PAS_chr1-4_0181_peptide_translation
   1662 H2O + 831 ATP + 831 GTP + 16 L-Tyrosyl-tRNA(Tyr) + 18 L-Alanyl-tRNA(Ala) + 20 L-Arginyl-tRNA(Arg) + 23 L-Asparaginyl-tRNA(Asn) + 7 L-Cysteinyl-tRNA(Cys) + 17 L-Glutaminyl-tRNA(Gln) + 23 Glycyl-tRNA(Gly) + 18 L-Histidyl-tRNA(His) + 27 L-Isoleucyl-tRNA(Ile) + 34 L-Leucyl-tRNA(Leu) + 28 L-Lysine-tRNA (Lys) + 11 L-Methionyl-tRNA (Met) + 9 L-Phenylalanyl-tRNA(Phe) + 30 L-Prolyl-tRNA(Pro) + 37 L-Seryl-tRNA(Ser) + 15 L-Threonyl-tRNA(Thr) + 3 L-Tryptophanyl-tRNA(Trp) + 29 L-Valyl-tRNA(Val) + 26 L-Aspartyl-tRNA(Asp) + 24 L-Glutamyl-tRNA(Glu) → 1662 H+ + 1662 Phosphate + 831 ADP + 831 GDP + 16 tRNA(Tyr) + 18 tRNA(Ala) + 20 tRNA(Arg) + 23 tRNA(Asn) + 7 tRNA(Cys) + 17 tRNA(Gln) + 23 tRNA(Gly) + 18 tRNA(His) + 27 tRNA(Ile) + 34 tRNA(Leu) + 28 tRNA(Lys) + 11 tRNA(Met) + 9 tRNA(Phe) + 30 tRNA(Pro) + 37 tRNA(Ser) + 15 tRNA(Thr) + 3 tRNA(Trp) + 29 tRNA(Val) + 26 tRNA(Asp) + 24 tRNA (Glu) + PAS_chr1-4_0181_peptide  (cytoplasm)

15341. r_PAS_chr1-4_0187_peptide_translation
   690 H2O + 345 ATP + 345 GTP + 7 L-Tyrosyl-tRNA(Tyr) + 7 L-Alanyl-tRNA(Ala) + 9 L-Arginyl-tRNA(Arg) + 10 L-Asparaginyl-tRNA(Asn) + 5 L-Glutaminyl-tRNA(Gln) + 11 Glycyl-tRNA(Gly) + 3 L-Histidyl-tRNA(His) + 8 L-Isoleucyl-tRNA(Ile) + 27 L-Leucyl-tRNA(Leu) + 13 L-Lysine-tRNA (Lys) + 6 L-Methionyl-tRNA (Met) + 4 L-Phenylalanyl-tRNA(Phe) + 6 L-Prolyl-tRNA(Pro) + 8 L-Seryl-tRNA(Ser) + 10 L-Threonyl-tRNA(Thr) + 2 L-Tryptophanyl-tRNA(Trp) + 19 L-Valyl-tRNA(Val) + 11 L-Aspartyl-tRNA(Asp) + 6 L-Glutamyl-tRNA(Glu) → 690 H+ + 690 Phosphate + 345 ADP + 345 GDP + 7 tRNA(Tyr) + 7 tRNA(Ala) + 9 tRNA(Arg) + 10 tRNA(Asn) + 5 tRNA(Gln) + 11 tRNA(Gly) + 3 tRNA(His) + 8 tRNA(Ile) + 27 tRNA(Leu) + 13 tRNA(Lys) + 6 tRNA(Met) + 4 tRNA(Phe) + 6 tRNA(Pro) + 8 tRNA(Ser) + 10 tRNA(Thr) + 2 tRNA(Trp) + 19 tRNA(Val) + 11 tRNA(Asp) + 6 tRNA (Glu) + PAS_chr1-4_0187_peptide  (cytoplasm)

15342. r_PAS_chr1-4_0188_peptide_translation
   1586 H2O + 793 ATP + 793 GTP + 16 L-Tyrosyl-tRNA(Tyr) + 25 L-Alanyl-tRNA(Ala) + 12 L-Arginyl-tRNA(Arg) + 19 L-Asparaginyl-tRNA(Asn) + 2 L-Cysteinyl-tRNA(Cys) + 24 L-Glutaminyl-tRNA(Gln) + 21 Glycyl-tRNA(Gly) + 6 L-Histidyl-tRNA(His) + 26 L-Isoleucyl-tRNA(Ile) + 37 L-Leucyl-tRNA(Leu) + 30 L-Lysine-tRNA (Lys) + 6 L-Methionyl-tRNA (Met) + 21 L-Phenylalanyl-tRNA(Phe) + 19 L-Prolyl-tRNA(Pro) + 24 L-Seryl-tRNA(Ser) + 24 L-Threonyl-tRNA(Thr) + 5 L-Tryptophanyl-tRNA(Trp) + 32 L-Valyl-tRNA(Val) + 14 L-Aspartyl-tRNA(Asp) + 33 L-Glutamyl-tRNA(Glu) → 1586 H+ + 1586 Phosphate + 793 ADP + 793 GDP + 16 tRNA(Tyr) + 25 tRNA(Ala) + 12 tRNA(Arg) + 19 tRNA(Asn) + 2 tRNA(Cys) + 24 tRNA(Gln) + 21 tRNA(Gly) + 6 tRNA(His) + 26 tRNA(Ile) + 37 tRNA(Leu) + 30 tRNA(Lys) + 6 tRNA(Met) + 21 tRNA(Phe) + 19 tRNA(Pro) + 24 tRNA(Ser) + 24 tRNA(Thr) + 5 tRNA(Trp) + 32 tRNA(Val) + 14 tRNA(Asp) + 33 tRNA (Glu) + PAS_chr1-4_0188_peptide  (cytoplasm)

15343. r_PAS_chr1-4_0194_peptide_translation
   2314 H2O + 1157 ATP + 1157 GTP + 27 L-Tyrosyl-tRNA(Tyr) + 48 L-Alanyl-tRNA(Ala) + 21 L-Arginyl-tRNA(Arg) + 16 L-Asparaginyl-tRNA(Asn) + 10 L-Cysteinyl-tRNA(Cys) + 16 L-Glutaminyl-tRNA(Gln) + 50 Glycyl-tRNA(Gly) + 8 L-Histidyl-tRNA(His) + 49 L-Isoleucyl-tRNA(Ile) + 60 L-Leucyl-tRNA(Leu) + 17 L-Lysine-tRNA (Lys) + 17 L-Methionyl-tRNA (Met) + 44 L-Phenylalanyl-tRNA(Phe) + 34 L-Prolyl-tRNA(Pro) + 46 L-Seryl-tRNA(Ser) + 27 L-Threonyl-tRNA(Thr) + 10 L-Tryptophanyl-tRNA(Trp) + 35 L-Valyl-tRNA(Val) + 18 L-Aspartyl-tRNA(Asp) + 25 L-Glutamyl-tRNA(Glu) → 2314 H+ + 2314 Phosphate + 1157 ADP + 1157 GDP + 27 tRNA(Tyr) + 48 tRNA(Ala) + 21 tRNA(Arg) + 16 tRNA(Asn) + 10 tRNA(Cys) + 16 tRNA(Gln) + 50 tRNA(Gly) + 8 tRNA(His) + 49 tRNA(Ile) + 60 tRNA(Leu) + 17 tRNA(Lys) + 17 tRNA(Met) + 44 tRNA(Phe) + 34 tRNA(Pro) + 46 tRNA(Ser) + 27 tRNA(Thr) + 10 tRNA(Trp) + 35 tRNA(Val) + 18 tRNA(Asp) + 25 tRNA (Glu) + PAS_chr1-4_0194_peptide  (cytoplasm)

15344. r_PAS_chr1-4_0198_peptide_translation
   1258 H2O + 629 ATP + 629 GTP + 10 L-Tyrosyl-tRNA(Tyr) + 18 L-Alanyl-tRNA(Ala) + 16 L-Arginyl-tRNA(Arg) + 15 L-Asparaginyl-tRNA(Asn) + 3 L-Cysteinyl-tRNA(Cys) + 11 L-Glutaminyl-tRNA(Gln) + 16 Glycyl-tRNA(Gly) + 4 L-Histidyl-tRNA(His) + 17 L-Isoleucyl-tRNA(Ile) + 33 L-Leucyl-tRNA(Leu) + 17 L-Lysine-tRNA (Lys) + 7 L-Methionyl-tRNA (Met) + 12 L-Phenylalanyl-tRNA(Phe) + 12 L-Prolyl-tRNA(Pro) + 25 L-Seryl-tRNA(Ser) + 24 L-Threonyl-tRNA(Thr) + 2 L-Tryptophanyl-tRNA(Trp) + 32 L-Valyl-tRNA(Val) + 14 L-Aspartyl-tRNA(Asp) + 26 L-Glutamyl-tRNA(Glu) → 1258 H+ + 1258 Phosphate + 629 ADP + 629 GDP + 10 tRNA(Tyr) + 18 tRNA(Ala) + 16 tRNA(Arg) + 15 tRNA(Asn) + 3 tRNA(Cys) + 11 tRNA(Gln) + 16 tRNA(Gly) + 4 tRNA(His) + 17 tRNA(Ile) + 33 tRNA(Leu) + 17 tRNA(Lys) + 7 tRNA(Met) + 12 tRNA(Phe) + 12 tRNA(Pro) + 25 tRNA(Ser) + 24 tRNA(Thr) + 2 tRNA(Trp) + 32 tRNA(Val) + 14 tRNA(Asp) + 26 tRNA (Glu) + PAS_chr1-4_0198_peptide  (cytoplasm)

15345. r_PAS_chr1-4_0207_peptide_translation
   658 H2O + 329 ATP + 329 GTP + 4 L-Tyrosyl-tRNA(Tyr) + 13 L-Alanyl-tRNA(Ala) + 9 L-Arginyl-tRNA(Arg) + 4 L-Asparaginyl-tRNA(Asn) + 2 L-Cysteinyl-tRNA(Cys) + 12 L-Glutaminyl-tRNA(Gln) + 8 Glycyl-tRNA(Gly) + L-Histidyl-tRNA(His) + 8 L-Isoleucyl-tRNA(Ile) + 13 L-Leucyl-tRNA(Leu) + 9 L-Lysine-tRNA (Lys) + 6 L-Methionyl-tRNA (Met) + 7 L-Phenylalanyl-tRNA(Phe) + 11 L-Prolyl-tRNA(Pro) + 12 L-Seryl-tRNA(Ser) + 9 L-Threonyl-tRNA(Thr) + L-Tryptophanyl-tRNA(Trp) + 10 L-Valyl-tRNA(Val) + 8 L-Aspartyl-tRNA(Asp) + 17 L-Glutamyl-tRNA(Glu) → 658 H+ + 658 Phosphate + 329 ADP + 329 GDP + 4 tRNA(Tyr) + 13 tRNA(Ala) + 9 tRNA(Arg) + 4 tRNA(Asn) + 2 tRNA(Cys) + 12 tRNA(Gln) + 8 tRNA(Gly) + tRNA(His) + 8 tRNA(Ile) + 13 tRNA(Leu) + 9 tRNA(Lys) + 6 tRNA(Met) + 7 tRNA(Phe) + 11 tRNA(Pro) + 12 tRNA(Ser) + 9 tRNA(Thr) + tRNA(Trp) + 10 tRNA(Val) + 8 tRNA(Asp) + 17 tRNA (Glu) + PAS_chr1-4_0207_peptide  (cytoplasm)

15346. r_PAS_chr1-4_0212_peptide_translation
   2042 H2O + 1021 ATP + 1021 GTP + 14 L-Tyrosyl-tRNA(Tyr) + 32 L-Alanyl-tRNA(Ala) + 33 L-Arginyl-tRNA(Arg) + 31 L-Asparaginyl-tRNA(Asn) + 5 L-Cysteinyl-tRNA(Cys) + 19 L-Glutaminyl-tRNA(Gln) + 31 Glycyl-tRNA(Gly) + 11 L-Histidyl-tRNA(His) + 35 L-Isoleucyl-tRNA(Ile) + 30 L-Leucyl-tRNA(Leu) + 43 L-Lysine-tRNA (Lys) + 16 L-Methionyl-tRNA (Met) + 23 L-Phenylalanyl-tRNA(Phe) + 29 L-Prolyl-tRNA(Pro) + 28 L-Seryl-tRNA(Ser) + 25 L-Threonyl-tRNA(Thr) + 5 L-Tryptophanyl-tRNA(Trp) + 24 L-Valyl-tRNA(Val) + 29 L-Aspartyl-tRNA(Asp) + 47 L-Glutamyl-tRNA(Glu) → 2042 H+ + 2042 Phosphate + 1021 ADP + 1021 GDP + 14 tRNA(Tyr) + 32 tRNA(Ala) + 33 tRNA(Arg) + 31 tRNA(Asn) + 5 tRNA(Cys) + 19 tRNA(Gln) + 31 tRNA(Gly) + 11 tRNA(His) + 35 tRNA(Ile) + 30 tRNA(Leu) + 43 tRNA(Lys) + 16 tRNA(Met) + 23 tRNA(Phe) + 29 tRNA(Pro) + 28 tRNA(Ser) + 25 tRNA(Thr) + 5 tRNA(Trp) + 24 tRNA(Val) + 29 tRNA(Asp) + 47 tRNA (Glu) + PAS_chr1-4_0212_peptide  (cytoplasm)